One subsystem of GCF_964246375.1 (pascalaldo/bigg_models_data), a genome-scale metabolic model of an organism or community that the file does not name: 15 reactions and 11 genes.
The model file names no subsystems; reactions are grouped by the subsystem or pathway that their identifiers have in BiGG, VMH, KEGG or MetaCyc, so a group may be only a fragment of its pathway.

- N-Acetyl-D-glucosamine + ATP -> N-Acetyl-D-glucosamine 6-phosphate + ADP + H+ in the cytosol. N-acetylglucosamine kinase (EC 2.7.1.59), encoded by CLOINNGCF_964246375_06045.
- D-Alanyl-D-alanine + H2O -> 2 D-Alanine in the cytosol. D-alanine-D-alanine dipeptidase (EC 3.4.13.22), encoded by CLOINNGCF_964246375_20030.
- L-alanine-L-glutamate + H2O -> L-Alanine + L-Glutamate in the cytosol. L-alanyl-gamma-L-glutamate peptidase (EC 3.4.13.18), encoded by CLOINNGCF_964246375_20045.
- H2O + Two disacharide linked murein units, pentapeptide crosslinked tetrapeptide (A2pm->D-ala) (middle of chain) -> Two linked disacharide pentapeptide and tetrapeptide murein units (uncrosslinked, middle of chain) in the periplasm. Murein D,D-endopeptidase (murein5px4p) (periplasm), encoded by CLOINNGCF_964246375_18725 or CLOINNGCF_964246375_20605.
- H2O + Three disacharide linked murein units (tetrapeptide crosslinked tetrapeptide (A2pm->D-ala) & tetrapeptide corsslinked tetrapeptide (A2pm->D-ala)) (middle of chain) -> Three disacharide linked murein units (tetrapeptide crosslinked tetrapeptide (A2pm->D-ala), one uncrosslinked tetrapaptide) (middle of chain) in the periplasm. Murein D,D-endopeptidase (murein4px4px4p) (periplasm), encoded by CLOINNGCF_964246375_18725 or CLOINNGCF_964246375_20605.
- Three disacharide linked murein units (tetrapeptide crosslinked tetrapeptide (A2pm->D-ala), one uncrosslinked tetrapaptide) (middle of chain) -> N-Acetyl-D-glucosamine(anhydrous)N-Acetylmuramyl-tetrapeptide + Two disacharide linked murein units, tetrapeptide corsslinked tetrapeptide (A2pm->D-ala) (middle of chain) in the periplasm. Murein lytic transglycosylase (murein4px4p4p) (periplasm), no gene assigned.
- N-Acetyl-D-glucosamine(anhydrous)N-Acetylmuramyl-tetrapeptide + H2O -> L-alanine-D-glutamate-meso-2,6-diaminoheptanedioate-D-alanine + N-Acetyl-D-glucosamine(anhydrous)N-Acetylmuramic acid in the periplasm. N-Acetyl-D-glucosamine(anhydrous)N-Acetylmuramyl-tetrapeptide amidase (periplasm), encoded by CLOINNGCF_964246375_09900.
- L-alanine-D-glutamate-meso-2,6-diaminoheptanedioate-D-alanine [periplasm] + ATP [cytosol] + H2O [cytosol] -> L-alanine-D-glutamate-meso-2,6-diaminoheptanedioate-D-alanine [cytosol] + ADP [cytosol] + H+ [cytosol] + Phosphate [cytosol]. Tetrapeptide (LalaDgluMdapDala) transport via ABC system (periplasm), encoded by CLOINNGCF_964246375_06220 or (CLOINNGCF_964246375_18225 and CLOINNGCF_964246375_18235 and CLOINNGCF_964246375_18240) or (CLOINNGCF_964246375_00850 and CLOINNGCF_964246375_18225 and CLOINNGCF_964246375_18235 and CLOINNGCF_964246375_18240).
- L-alanine-D-glutamate-meso-2,6-diaminoheptanedioate-D-alanine + H2O -> L-alanine-D-glutamate-meso-2,6-diaminoheptanedioate + D-Alanine in the cytosol. Tetrapeptide L,D-carboxypeptidase, no gene assigned.
- L-alanine-D-glutamate-meso-2,6-diaminoheptanedioate + ATP + UDP-N-acetylmuramate -> ADP + H+ + Phosphate + UDP-N-acetylmuramoyl-L-alanyl-D-gamma-glutamyl-meso-2,6-diaminopimelate in the cytosol. UDP-N-acetylmuramate:L-alanyl-gamma-D-glutamyl-meso-diaminopimelate ligase, no gene assigned.
- H2O + Two disacharide linked murein units, tetrapeptide corsslinked tetrapeptide (A2pm->D-ala) (middle of chain) -> Two linked disacharide tetrapeptide murein units (uncrosslinked, middle of chain) in the periplasm. Murein D,D-endopeptidase (murein4px4p) (periplasm), encoded by CLOINNGCF_964246375_18725 or CLOINNGCF_964246375_20605.
- H2O + Two disacharide linked murein units, pentapeptide corsslinked tripeptide (A2pm->A2pm) (middle of chain) -> Two linked disacharide pentapeptide and tripeptide murein units (uncrosslinked, middle of chain) in the periplasm. Murein L,D-endopeptidase (murein5px3p) (periplasm), no gene assigned.
- Two linked disacharide tetrapeptide and tripeptide murein units (uncrosslinked, middle of chain) -> N-Acetyl-D-glucosamine(anhydrous)N-Acetylmuramyl-tripeptide + N-Acetyl-D-glucosamine(anhydrous)N-Acetylmuramyl-tetrapeptide in the periplasm. Murein lytic transglycosylase (murein4p3p) (periplasm), no gene assigned.
- N-Acetyl-D-glucosamine(anhydrous)N-Acetylmuramyl-tripeptide + H2O -> L-alanine-D-glutamate-meso-2,6-diaminoheptanedioate + N-Acetyl-D-glucosamine(anhydrous)N-Acetylmuramic acid in the periplasm. N-Acetyl-D-glucosamine(anhydrous)N-Acetylmuramyl-tripeptide amidase (periplasm), encoded by CLOINNGCF_964246375_09900.
- L-alanine-D-glutamate-meso-2,6-diaminoheptanedioate [periplasm] + ATP [cytosol] + H2O [cytosol] -> L-alanine-D-glutamate-meso-2,6-diaminoheptanedioate [cytosol] + ADP [cytosol] + H+ [cytosol] + Phosphate [cytosol]. Tripeptide (LalaDgluMdap) transport via ABC system (periplasm), encoded by CLOINNGCF_964246375_06220 or (CLOINNGCF_964246375_18225 and CLOINNGCF_964246375_18235 and CLOINNGCF_964246375_18240) or (CLOINNGCF_964246375_00850 and CLOINNGCF_964246375_18225 and CLOINNGCF_964246375_18235 and CLOINNGCF_964246375_18240).

Subsystem: Murein Recycling